Citrate cycle (TCA cycle) - Escherichia coli APEC O78 (APEC)
KEGG pathway ecoa00020
Organism: Escherichia coli APEC O78 (APEC) (Prokaryotes > Bacteria > Enterobacteria > Escherichia)
Projected from a reference pathway through KEGG orthologs, so not all of it need apply to this organism.
Class: Metabolism > Carbohydrate metabolism

The citrate cycle (TCA cycle, Krebs cycle) is an important aerobic pathway for the final steps of the oxidation of carbohydrates and fatty acids. The cycle starts with acetyl-CoA, the activated form of acetate, derived from glycolysis and pyruvate oxidation for carbohydrates and from beta oxidation of fatty acids. The two-carbon acetyl group in acetyl-CoA is transferred to the four-carbon compound of oxaloacetate to form the six-carbon compound of citrate. In a series of reactions two carbons in citrate are oxidized to CO2 and the reaction pathway supplies NADH for use in the oxidative phosphorylation and other metabolic processes. The pathway also supplies important precursor metabolites including 2-oxoglutarate. At the end of the cycle the remaining four-carbon part is transformed back to oxaloacetate. According to the genome sequence data, many organisms seem to lack genes for the full cycle, but contain genes for specific segments.

Citrate cycle (TCA cycle, Krebs cycle) (module M00009, complete in this genome)
1. Acetyl-CoA + Oxaloacetate <=> Citrate. Citrate + CoA <=> Acetyl-CoA + H2O + Oxaloacetate (R00351, EC 2.3.3.1, 2.3.3.5). Catalysed by citrate synthase: APECO78_07125; 2-methylcitrate synthase: APECO78_05185.
2. Citrate <=> Isocitrate. Citrate <=> cis-Aconitate + H2O (R01325, EC 4.2.1.3). Catalysed by aconitate hydratase: APECO78_10250; aconitate hydratase 2 / 2-methylisocitrate dehydratase: APECO78_04030. Then: Isocitrate <=> cis-Aconitate + H2O (R01900, EC 4.2.1.3). Catalysed by aconitate hydratase: APECO78_10250; aconitate hydratase 2 / 2-methylisocitrate dehydratase: APECO78_04030. Alternatively: Citrate <=> Isocitrate (R01324, EC 4.2.1.3). Catalysed by aconitate hydratase: APECO78_10250; aconitate hydratase 2 / 2-methylisocitrate dehydratase: APECO78_04030.
3. Isocitrate => 2-Oxoglutarate. Isocitrate + NADP+ <=> Oxalosuccinate + NADPH + H+ (R01899, EC 1.1.1.42). Catalysed by isocitrate dehydrogenase: APECO78_09640. Then: Oxalosuccinate <=> 2-Oxoglutarate + CO2 (R00268, EC 1.1.1.42). Catalysed by isocitrate dehydrogenase: APECO78_09640. Alternatively: Isocitrate + NADP+ <=> 2-Oxoglutarate + CO2 + NADPH + H+ (R00267, EC 1.1.1.42). Catalysed by isocitrate dehydrogenase: APECO78_09640.
4. 2-Oxoglutarate + Enzyme N6-(lipoyl)lysine => [Dihydrolipoyllysine-residue succinyltransferase] S-succinyldihydrolipoyllysine. 2-Oxoglutarate + Thiamin diphosphate <=> 3-Carboxy-1-hydroxypropyl-ThPP + CO2 (R00621, EC 1.2.4.2). Catalysed by 2-oxoglutarate dehydrogenase E1 component: APECO78_07155. Then: 3-Carboxy-1-hydroxypropyl-ThPP + Enzyme N6-(lipoyl)lysine <=> [Dihydrolipoyllysine-residue succinyltransferase] S-succinyldihydrolipoyllysine + Thiamin diphosphate (R03316, EC 1.2.4.2). Catalysed by 2-oxoglutarate dehydrogenase E1 component: APECO78_07155. Alternatively: 2-Oxoglutarate + Enzyme N6-(lipoyl)lysine <=> [Dihydrolipoyllysine-residue succinyltransferase] S-succinyldihydrolipoyllysine + CO2 (R01700, EC 1.2.4.2). Catalysed by 2-oxoglutarate dehydrogenase E1 component: APECO78_07155.
5. [Dihydrolipoyllysine-residue succinyltransferase] S-succinyldihydrolipoyllysine <=> Succinyl-CoA + Enzyme N6-(dihydrolipoyl)lysine. Succinyl-CoA + Enzyme N6-(dihydrolipoyl)lysine <=> CoA + [Dihydrolipoyllysine-residue succinyltransferase] S-succinyldihydrolipoyllysine (R02570, EC 2.3.1.61). Catalysed by 2-oxoglutarate dehydrogenase E2 component (dihydrolipoamide succinyltransferase): APECO78_07160.
6. Enzyme N6-(dihydrolipoyl)lysine <=> Enzyme N6-(lipoyl)lysine. Enzyme N6-(dihydrolipoyl)lysine + NAD+ <=> Enzyme N6-(lipoyl)lysine + NADH + H+ (R07618, EC 1.8.1.4). Catalysed by dihydrolipoyl dehydrogenase: APECO78_04020.
7. Succinyl-CoA <=> Succinate. ATP + Succinate + CoA <=> ADP + Orthophosphate + Succinyl-CoA (R00405, EC 6.2.1.5). Catalysed by succinyl-CoA synthetase alpha subunit: APECO78_07170; succinyl-CoA synthetase beta subunit: APECO78_07165.
8. Succinate <=> Fumarate. Quinone + Succinate <=> Hydroquinone + Fumarate (R02164, EC 1.3.5.1). Catalysed by succinate dehydrogenase flavoprotein subunit: APECO78_07140; succinate dehydrogenase iron-sulfur subunit: sdhB (APECO78_07145); succinate dehydrogenase cytochrome b subunit: APECO78_07130; succinate dehydrogenase membrane anchor subunit: APECO78_07135; succinate dehydrogenase flavoprotein subunit: APECO78_01725; succinate dehydrogenase iron-sulfur subunit: APECO78_01720; succinate dehydrogenase subunit C: APECO78_01715; succinate dehydrogenase subunit D: APECO78_01710.
9. Fumarate <=> (S)-Malate. (S)-Malate <=> Fumarate + H2O (R01082, EC 4.2.1.2). Catalysed by fumarate hydratase D: APECO78_12190; fumarate hydratase, class I: APECO78_01540, APECO78_11865; fumarate hydratase, class II: fumC (APECO78_11860); fumarate hydratase E: APECO78_18385.
10. (S)-Malate => Oxaloacetate. (S)-Malate + NAD+ <=> Oxaloacetate + NADH + H+ (R00342, EC 1.1.1.37). Catalysed by malate dehydrogenase: APECO78_19995. Alternatively: (S)-Malate + Quinone <=> Oxaloacetate + Hydroquinone (R00361, EC 1.1.5.4). Catalysed by malate dehydrogenase (quinone): APECO78_14885.

Pyruvate oxidation, pyruvate => acetyl-CoA (module M00307, complete in this genome)
1. Pyruvate + Thiamin diphosphate => 2-(alpha-Hydroxyethyl)thiamine diphosphate. Pyruvate + Thiamin diphosphate <=> 2-(alpha-Hydroxyethyl)thiamine diphosphate + CO2 (R00014, EC 1.2.4.1). Catalysed by pyruvate dehydrogenase E1 component: aceE (APECO78_04010).
2. 2-(alpha-Hydroxyethyl)thiamine diphosphate + Enzyme N6-(lipoyl)lysine <=> [Dihydrolipoyllysine-residue acetyltransferase] S-acetyldihydrolipoyllysine + Thiamin diphosphate (R03270, EC 1.2.4.1). Catalysed by pyruvate dehydrogenase E1 component: aceE.
3. [Dihydrolipoyllysine-residue acetyltransferase] S-acetyldihydrolipoyllysine <=> Acetyl-CoA + Enzyme N6-(dihydrolipoyl)lysine. Acetyl-CoA + Enzyme N6-(dihydrolipoyl)lysine <=> CoA + [Dihydrolipoyllysine-residue acetyltransferase] S-acetyldihydrolipoyllysine (R02569, EC 2.3.1.12). Catalysed by pyruvate dehydrogenase E2 component (dihydrolipoyllysine-residue acetyltransferase): APECO78_04015.
- Alternative to steps 1-3: Pyruvate => Acetyl-CoA. Pyruvate + CoA + NAD+ <=> Acetyl-CoA + CO2 + NADH + H+ (R00209, EC 1.2.1.104). Catalysed by pyruvate dehydrogenase E1 component: aceE; dihydrolipoyl dehydrogenase: APECO78_04020; pyruvate dehydrogenase E2 component (dihydrolipoyllysine-residue acetyltransferase): APECO78_04015. Alternatively: 2 Reduced ferredoxin + Acetyl-CoA + CO2 + 2 H+ <=> 2 Oxidized ferredoxin + Pyruvate + CoA (R01196, EC 1.2.7.1). Catalysed by pyruvate-ferredoxin/flavodoxin oxidoreductase: APECO78_10620. Alternatively: Pyruvate + CoA + Oxidized flavodoxin <=> Acetyl-CoA + CO2 + Reduced flavodoxin (R10866, EC 1.2.8.1). Catalysed by pyruvate-ferredoxin/flavodoxin oxidoreductase: APECO78_10620.
4. Enzyme N6-(dihydrolipoyl)lysine <=> Enzyme N6-(lipoyl)lysine. Reaction R07618 (APECO78_04020), as in step 6 of module M00009.

Further reactions
- Oxaloacetate => Phosphoenolpyruvate. ATP + Oxaloacetate <=> ADP + Phosphoenolpyruvate + CO2 (R00341, EC 4.1.1.49). Catalysed by phosphoenolpyruvate carboxykinase (ATP): APECO78_20805.

Compounds on the reference map, across all species
Pyruvate; Acetyl-CoA; 2-Oxoglutarate; Oxaloacetate; Succinate; Thiamin diphosphate; Phosphoenolpyruvate; Succinyl-CoA; Fumarate; (S)-Malate; Citrate; Isocitrate; cis-Aconitate; 2-(alpha-Hydroxyethyl)thiamine diphosphate; Oxalosuccinate; 3-Carboxy-1-hydroxypropyl-ThPP; Enzyme N6-(lipoyl)lysine; Enzyme N6-(dihydrolipoyl)lysine; [Dihydrolipoyllysine-residue succinyltransferase] S-succinyldihydrolipoyllysine; [Dihydrolipoyllysine-residue acetyltransferase] S-acetyldihydrolipoyllysine

Modules complete in this genome
- Citrate cycle, first carbon oxidation, oxaloacetate => 2-oxoglutarate (M00010)
- Citrate cycle, second carbon oxidation, 2-oxoglutarate => oxaloacetate (M00011)
- Gluconeogenesis, oxaloacetate => fructose-6P (M00003)
- Citrate cycle (TCA cycle, Krebs cycle) (M00009)
- Pyruvate oxidation, pyruvate => acetyl-CoA (M00307)
- Methylcitrate cycle (M00982)

Related pathways
- Glycolysis / Gluconeogenesis; Ascorbate and aldarate metabolism; Fatty acid biosynthesis; Fatty acid degradation; Oxidative phosphorylation; Arginine biosynthesis; Alanine, aspartate and glutamate metabolism; Valine, leucine and isoleucine degradation; Tyrosine metabolism; D-Amino acid metabolism; Glyoxylate and dicarboxylate metabolism
